A KEGG organism pathway
Organism: Erythranthe guttata (spotted monkey flower) (Eukaryotes > Plants > Eudicots > Lopseed family)
The steps and any description are KEGG's general ones. This genome's genes are matched to them by orthology.

Reaction sequence 1:
1) D-Fructose 6-phosphate => D-Glucosamine 6-phosphate. L-Glutamine + D-Fructose 6-phosphate <=> L-Glutamate + D-Glucosamine 6-phosphate (R00768, EC 2.6.1.16). Catalysed by glutamine---fructose-6-phosphate transaminase (isomerizing): GFAT (105969526).
2) D-Glucosamine 6-phosphate => N-Acetyl-D-glucosamine 6-phosphate. Acetyl-CoA + D-Glucosamine 6-phosphate <=> CoA + N-Acetyl-D-glucosamine 6-phosphate (R02058, EC 2.3.1.4). Catalysed by glucosamine-phosphate N-acetyltransferase: GNA1 (105950650).
3) N-Acetyl-D-glucosamine 6-phosphate <=> N-Acetyl-alpha-D-glucosamine 1-phosphate (R08193, EC 5.4.2.3). Catalysed by phosphoacetylglucosamine mutase: DRT101 (105950318), 105962843.
4) N-Acetyl-alpha-D-glucosamine 1-phosphate => UDP-N-acetyl-alpha-D-glucosamine. UTP + N-Acetyl-alpha-D-glucosamine 1-phosphate <=> Diphosphate + UDP-N-acetyl-alpha-D-glucosamine (R00416, EC 2.7.7.23). Catalysed by UDP-N-acetylglucosamine/UDP-N-acetylgalactosamine diphosphorylase: GLCNAC1PUT1 (105950893).

Reaction sequence 2:
1) alpha-D-Glucose => alpha-D-Glucose 6-phosphate. ATP + alpha-D-Glucose <=> ADP + alpha-D-Glucose 6-phosphate (R01786, EC 2.7.1.1). Catalysed by hexokinase: 105948587, 105969292, HKL3 (105973780), 105975869, HKL1 (105977227).
2) alpha-D-Glucose 6-phosphate => D-Glucose 1-phosphate. D-Glucose 1-phosphate <=> alpha-D-Glucose 6-phosphate (R00959, EC 5.4.2.2). Catalysed by phosphoglucomutase: 105966110, PGM (105977631).
3) D-Glucose 1-phosphate => UDP-glucose. UTP + D-Glucose 1-phosphate <=> Diphosphate + UDP-glucose (R00289, EC 2.7.7.64, 2.7.7.9). Catalysed by UTP--glucose-1-phosphate uridylyltransferase: 105956276, 105969474; UDP-sugar pyrophosphorylase: USP (105963411).

Reaction sequence 3:
1) UDP-glucose => UDP-glucuronate. UDP-glucose + H2O + 2 NAD+ <=> UDP-glucuronate + 2 NADH + 2 H+ (R00286, EC 1.1.1.22). Catalysed by UDPglucose 6-dehydrogenase: 105960928, 105971166.
2) UDP-glucuronate => UDP-D-xylose. UDP-glucuronate <=> UDP-D-xylose + CO2 (R01384, EC 4.1.1.35). Catalysed by UDP-glucuronate decarboxylase: 105949343, 105952913, 105953767, 105956640, 105967440, 105970827, 105970905; UDP-apiose/xylose synthase: 105958530, 105959089.
3) UDP-D-xylose <=> UDP-L-arabinose. UDP-L-arabinose <=> UDP-D-xylose (R01473, EC 5.1.3.5). Catalysed by UDP-arabinose 4-epimerase: 105948887, 105951277, 105951958.

Reaction sequence 4:
1) UDP-glucose => UDP-4-dehydro-6-deoxy-D-glucose. UDP-glucose <=> UDP-4-dehydro-6-deoxy-D-glucose + H2O (R00293, EC 4.2.1.76). Catalysed by UDP-glucose 4,6-dehydratase: 105957132, 105966686, 105970366.
2) UDP-4-dehydro-6-deoxy-D-glucose <=> UDP-4-keto-rhamnose (R08704, EC 1.1.1.-, 5.1.3.-). Catalysed by 3,5-epimerase/4-reductase: NRS/ER (105958589).
3) UDP-4-keto-rhamnose => UDP-L-rhamnose. UDP-4-keto-rhamnose + NADPH + H+ <=> UDP-L-rhamnose + NADP+ (R08705, EC 1.1.1.-). Catalysed by 3,5-epimerase/4-reductase: NRS/ER.

Reaction sequence 5:
1) myo-Inositol => D-Glucuronate. myo-Inositol + Oxygen <=> D-Glucuronate + H2O (R01184, EC 1.13.99.1). Catalysed by inositol oxygenase: 105965493, 105969224, 105969270, 105969315, 105975917.
2) D-Glucuronate => D-Glucuronate 1-phosphate. ATP + D-Glucuronate <=> ADP + D-Glucuronate 1-phosphate (R01476, EC 2.7.1.43). Catalysed by glucuronokinase: 105961017.
3) D-Glucuronate 1-phosphate => UDP-glucuronate. UTP + D-Glucuronate 1-phosphate <=> Diphosphate + UDP-glucuronate (R01381, EC 2.7.7.64). Catalysed by UDP-sugar pyrophosphorylase: USP.

Reaction sequence 6:
1) D-Mannose => D-Mannose 6-phosphate. ATP + D-Mannose <=> ADP + D-Mannose 6-phosphate (R01326, EC 2.7.1.1). Catalysed by hexokinase: 105948587, 105969292, HKL3, 105975869, HKL1.
2) D-Mannose 6-phosphate <=> D-Mannose 1-phosphate (R01818, EC 5.4.2.8). Catalysed by phosphomannomutase: PMM (105960539).
3) D-Mannose 1-phosphate => GDP-mannose. GTP + D-Mannose 1-phosphate <=> Diphosphate + GDP-mannose (R00885, EC 2.7.7.13). Catalysed by mannose-1-phosphate guanylyltransferase: 105952191, 105968903, 105971371, CYT1 (105977628).

Reaction sequence 7:
1) L-Arabinose => beta-L-Arabinose 1-phosphate. ATP + L-Arabinose <=> ADP + beta-L-Arabinose 1-phosphate (R01754, EC 2.7.1.46). Catalysed by L-arabinokinase: ARA1 (105975199).
2) beta-L-Arabinose 1-phosphate => UDP-L-arabinose. UTP + beta-L-Arabinose 1-phosphate <=> Diphosphate + UDP-L-arabinose (R03077, EC 2.7.7.64). Catalysed by UDP-sugar pyrophosphorylase: USP.

Reaction sequence 8:
1) GDP-mannose => GDP-4-dehydro-6-deoxy-D-mannose. GDP-mannose <=> GDP-4-dehydro-6-deoxy-D-mannose + H2O (R00888, EC 4.2.1.47). Catalysed by GDPmannose 4,6-dehydratase: GMD1 (105976957).
2) GDP-4-dehydro-6-deoxy-D-mannose => GDP-L-fucose. GDP-L-fucose + NADP+ <=> GDP-4-dehydro-6-deoxy-D-mannose + NADPH + H+ (R05692, EC 1.1.1.271). Catalysed by GDP-L-fucose synthase: 105958383.

Reaction sequence 9:
1) L-Fucose => L-Fucose 1-phosphate. ATP + L-Fucose <=> ADP + L-Fucose 1-phosphate (R03161, EC 2.7.1.52). Catalysed by fucokinase / fucose-1-phosphate guanylyltransferase: FKGP (105963921).
2) L-Fucose 1-phosphate => GDP-L-fucose. GTP + L-Fucose 1-phosphate <=> Diphosphate + GDP-L-fucose (R01951, EC 2.7.7.30). Catalysed by fucokinase / fucose-1-phosphate guanylyltransferase: FKGP.

Reaction sequence 10 (genes listed for only part of it):
1) D-Ribulose 5-phosphate => D-Arabinose 5-phosphate. D-Arabinose 5-phosphate <=> D-Ribulose 5-phosphate (R01530, EC 5.3.1.13). Catalysed by arabinose-5-phosphate isomerase: SETH3 (105975083).
2) D-Arabinose 5-phosphate => 3-Deoxy-D-manno-octulosonate 8-phosphate. 3-Deoxy-D-manno-octulosonate 8-phosphate + Orthophosphate <=> Phosphoenolpyruvate + D-Arabinose 5-phosphate + H2O (R03254, EC 2.5.1.55). Catalysed by 2-dehydro-3-deoxyphosphooctonate aldolase (KDO 8-P synthase): 105962155.
3) 3-Deoxy-D-manno-octulosonate 8-phosphate => 3-Deoxy-D-manno-octulosonate. Reaction R03350. No gene is listed for this step.
4) 3-Deoxy-D-manno-octulosonate => CMP-3-deoxy-D-manno-octulosonate. CTP + 3-Deoxy-D-manno-octulosonate <=> Diphosphate + CMP-3-deoxy-D-manno-octulosonate (R03351, EC 2.7.7.38). Catalysed by 3-deoxy-manno-octulosonate cytidylyltransferase (CMP-KDO synthetase): CKS (105967656).

Further reactions:
- D-Fructose 6-phosphate <=> D-Mannose 6-phosphate. D-Mannose 6-phosphate <=> D-Fructose 6-phosphate (R00772, EC 5.3.1.8). Catalysed by mannose-6-phosphate isomerase: 105961306, 105974199.
- N-Acetyl-alpha-D-galactosamine 1-phosphate => UDP-N-acetyl-D-galactosamine. UTP + N-Acetyl-alpha-D-galactosamine 1-phosphate <=> Diphosphate + UDP-N-acetyl-D-galactosamine (R10183, EC 2.7.7.83). Catalysed by UDP-N-acetylglucosamine/UDP-N-acetylgalactosamine diphosphorylase: GLCNAC1PUT1.
- N-Acetyl-D-glucosamine => N-Acetyl-D-glucosamine 6-phosphate. ATP + N-Acetyl-D-glucosamine <=> ADP + N-Acetyl-D-glucosamine 6-phosphate (R01201, EC 2.7.1.59). Catalysed by N-acetylglucosamine kinase: 105948896.
- alpha-D-Galactose 1-phosphate => UDP-alpha-D-galactose. UDP-glucose + alpha-D-Galactose 1-phosphate <=> D-Glucose 1-phosphate + UDP-alpha-D-galactose (R00955, EC 2.7.7.12). Catalysed by UDPglucose--hexose-1-phosphate uridylyltransferase: 105954754.
- UDP-glucuronate <=> UDP-D-galacturonate (R01385, EC 5.1.3.6). Catalysed by UDP-glucuronate 4-epimerase: 105958377, GAE1 (105961398), 105963978, GAE6 (105964682), 105965582, GAE5 (105965689), 105971685.
- UDP-glucose <=> UDP-alpha-D-galactose (R00291, EC 5.1.3.2). Catalysed by UDP-glucose 4-epimerase: 105956938, 105973691.
- D-Glucose 1-phosphate => ADP-glucose. ATP + D-Glucose 1-phosphate <=> Diphosphate + ADP-glucose (R00948, EC 2.7.7.27). Catalysed by glucose-1-phosphate adenylyltransferase: APL1 (105953350), 105957656, APS2 (105959465), ADG1 (105961322), 105966121, 105968428.
- GDP-mannose <=> GDP-L-galactose (R00889, EC 5.1.3.18). Catalysed by GDP-D-mannose 3', 5'-epimerase: 105953279, 105973513.
- GDP-mannose <=> GDP-L-gulose (R07672, EC 5.1.3.18). Catalysed by GDP-D-mannose 3', 5'-epimerase: 105953279, 105973513.
- alpha-D-Glucose 6-phosphate <=> D-Fructose 6-phosphate (R13199, EC 5.3.1.9). Catalysed by glucose-6-phosphate isomerase: PGI1 (105959334), 105965910.
- UDP-glucose => UDP-6-sulfoquinovose. UDP-glucose + Sulfite <=> UDP-6-sulfoquinovose + H2O (R05775, EC 3.13.1.1). Catalysed by UDP-sulfoquinovose synthase: SQD1 (105977194).
- UDP-glucuronate => UDP-apiose. UDP-glucuronate <=> UDP-apiose + CO2 (R01386). Catalysed by UDP-apiose/xylose synthase: 105958530, 105959089.
- UDP-L-arabinose <=> UDP-L-arabinofuranose (R09009, EC 5.4.99.30). Catalysed by reversibly glycosylated polypeptide / UDP-arabinopyranose mutase: 105952658, RGP5 (105955645), 105973580, 105974090, RGP1 (105975413).
- D-Fructose => D-Fructose 6-phosphate. ATP + D-Fructose <=> ADP + D-Fructose 6-phosphate (R00760, EC 2.7.1.1, 2.7.1.4). Catalysed by hexokinase: 105948587, 105969292, HKL3, 105975869, HKL1; fructokinase: 105956390, 105958039, 105959525, 105973924, 105977964.
- D-Glucosamine => D-Glucosamine 6-phosphate. ATP + D-Glucosamine <=> ADP + D-Glucosamine 6-phosphate (R01961, EC 2.7.1.1). Catalysed by hexokinase: 105948587, 105969292, HKL3, 105975869, HKL1.
- D-Galacturonate => 1-Phospho-alpha-D-galacturonate. ATP + D-Galacturonate <=> ADP + 1-Phospho-alpha-D-galacturonate (R01980, EC 2.7.1.44). Catalysed by galacturonokinase: GALAK (105970923).
- N-Acetyl-D-galactosamine => N-Acetyl-alpha-D-galactosamine 1-phosphate. N-Acetyl-D-galactosamine + ATP <=> N-Acetyl-alpha-D-galactosamine 1-phosphate + ADP (R08967, EC 2.7.1.157). Catalysed by N-acetylgalactosamine kinase: GALK (105960638).

Name of this pathway: Biosynthesis of nucleotide sugars - Erythranthe guttata (spotted monkey flower)
KEGG pathway egt01250
Class: Pathway map

Modules complete in this genome:
- UDP-Glc biosynthesis, Glc => UDP-Glc (M00549)
- UDP-GlcNAc biosynthesis, eukaryotes, Fru-6P => UDP-GlcNAc (M00892)
- UDP-L-Ara biosynthesis, L-Ala => UDP-L-Ala (M00998)
- GDP-L-Fuc biosynthesis, GDP-Man => GDP-L-Fuc (M01016)
- UDP-Xyl/L-Ara biosynthesis, UDP-Glc => UDP-Xyl => UDP-L-Ala (M00997)
- UDP-GlcA/GalA biosynthesis, UDP-Glc => UDP-GlcA => UDP-GalA (M00999)
- UDP-L-Rha biosynthesis, UDP-Glc => UDP-L-Rha (M01021)
- UDP-GlcA biosynthesis, myo-inositol => GlcA => UDP-GlcA (M00994)
- UDP-GlcNAc biosynthesis, GlcNAc => UDP-GlcNAc (M01003)
- GDP-Man biosynthesis, Man => GDP-Man (M01015)
- GDP-L-Fuc biosynthesis, L-Fuc => GDP-L-Fuc (M01001)
- GDP-Man biosynthesis, Fru-6P => GDP-Man (M01000)
